A KEGG organism pathway
Organism: Mycobacterium shigaense (Prokaryotes > Bacteria > Actinomycetota > Mycobacterium) (part 3 of 9)
Genes are placed on KEGG's reference pathway by orthology. The organism may not use every step.

## Reaction sequence 15
(3) 5-Aminolevulinate <=> Porphobilinogen. 2 5-Aminolevulinate <=> Porphobilinogen + 2 H2O (R00036, EC 4.2.1.24). Catalysed by porphobilinogen synthase: hemB (MSG_00732).
(4) Porphobilinogen <=> Hydroxymethylbilane. 4 Porphobilinogen + H2O <=> Hydroxymethylbilane + 4 Ammonia (R00084, EC 2.5.1.61). Catalysed by hydroxymethylbilane synthase: hemC (MSG_00730).
(5) Hydroxymethylbilane <=> Uroporphyrinogen III. Hydroxymethylbilane <=> Uroporphyrinogen III + H2O (R03165, EC 4.2.1.75). Catalysed by uroporphyrinogen-III synthase: MSG_00459; uroporphyrinogen III methyltransferase / synthase: hemD (MSG_00731).
(6) Uroporphyrinogen III <=> Coproporphyrinogen III. Uroporphyrinogen III <=> Coproporphyrinogen III + 4 CO2 (R03197, EC 4.1.1.37). Catalysed by uroporphyrinogen decarboxylase: hemE (MSG_01850).
(7) Coproporphyrinogen III <=> Coproporphyrin III. Coproporphyrinogen III + 3 Oxygen <=> Coproporphyrin III + 3 Hydrogen peroxide (R04178, EC 1.3.3.15). Catalysed by protoporphyrinogen/coproporphyrinogen III oxidase: hemY (MSG_01851).
(8) Coproporphyrin III <=> Fe-coproporphyrin III. Fe-coproporphyrin III + 2 H+ <=> Coproporphyrin III + Fe2+ (R11329, EC 4.99.1.9). Catalysed by protoporphyrin/coproporphyrin ferrochelatase: hemH (MSG_02158).
(9) Fe-coproporphyrin III <=> Heme. Fe-coproporphyrin III + 2 Hydrogen peroxide <=> Heme + 2 CO2 + 4 H2O (R11522, EC 1.3.98.5). Catalysed by hydrogen peroxide-dependent heme synthase: MSG_01852.

## Reaction sequence 16
(1) ADP <=> dADP. dADP + Thioredoxin disulfide + H2O <=> Thioredoxin + ADP (R02017, EC 1.17.4.1). Catalysed by ribonucleoside-diphosphate reductase alpha chain: nrdE (MSG_01491); ribonucleoside-diphosphate reductase beta chain: nrdB (MSG_00426), nrdF (MSG_01504).
(2) dADP <=> dATP. ATP + dADP <=> ADP + dATP (R01137, EC 2.7.4.6). Catalysed by nucleoside-diphosphate kinase: ndkA (MSG_03450).
(3) New starting compound: GDP <=> dGDP. dGDP + Thioredoxin disulfide + H2O <=> GDP + Thioredoxin (R02019, EC 1.17.4.1). Catalysed by ribonucleoside-diphosphate reductase alpha chain: nrdE; ribonucleoside-diphosphate reductase beta chain: nrdB, nrdF.
(4) dGDP <=> dGTP. ATP + dGDP <=> ADP + dGTP (R01857, EC 2.7.4.6). Catalysed by nucleoside-diphosphate kinase: ndkA.
(5) New starting compound: CDP <=> dCDP. dCDP + Thioredoxin disulfide + H2O <=> Thioredoxin + CDP (R02024, EC 1.17.4.1). Catalysed by ribonucleoside-diphosphate reductase alpha chain: nrdE; ribonucleoside-diphosphate reductase beta chain: nrdB, nrdF.
(6) dCDP <=> dCTP. ATP + dCDP <=> ADP + dCTP (R02326, EC 2.7.4.6). Catalysed by nucleoside-diphosphate kinase: ndkA.
(7) New starting compound: UDP <=> dUDP. dUDP + Thioredoxin disulfide + H2O <=> Thioredoxin + UDP (R02018, EC 1.17.4.1). Catalysed by ribonucleoside-diphosphate reductase alpha chain: nrdE; ribonucleoside-diphosphate reductase beta chain: nrdB, nrdF.
(8) dUDP <=> dUTP. ATP + dUDP <=> ADP + dUTP (R02331, EC 2.7.4.6). Catalysed by nucleoside-diphosphate kinase: ndkA.

## Reaction sequence 17
(1) L-Glutamyl-tRNA(Glu) <=> (S)-4-Amino-5-oxopentanoate. Reaction R04109 (hemA), as in step 1 of reaction sequence 15.
(2) (S)-4-Amino-5-oxopentanoate <=> 5-Aminolevulinate. Reaction R02272 (hemL_1, hemL_2), as in step 2 of reaction sequence 15.
(3) 5-Aminolevulinate <=> Porphobilinogen. Reaction R00036 (hemB), as in step 3 of reaction sequence 15.
(4) Porphobilinogen <=> Hydroxymethylbilane. Reaction R00084 (hemC), as in step 4 of reaction sequence 15.
(5) Hydroxymethylbilane <=> Uroporphyrinogen III. Reaction R03165 (MSG_00459, hemD), as in step 5 of reaction sequence 15.
(6) Uroporphyrinogen III <=> Precorrin 2. 2 S-Adenosyl-L-methionine + Uroporphyrinogen III <=> 2 S-Adenosyl-L-homocysteine + Precorrin 2 (R03194, EC 2.1.1.107). Catalysed by uroporphyrin-III C-methyltransferase / precorrin-2 dehydrogenase / sirohydrochlorin ferrochelatase: cysG (MSG_01720); uroporphyrinogen III methyltransferase / synthase: hemD.
(7) Precorrin 2 <=> Sirohydrochlorin. Precorrin 2 + NAD+ <=> Sirohydrochlorin + NADH + H+ (R03947, EC 1.3.1.76). Catalysed by uroporphyrin-III C-methyltransferase / precorrin-2 dehydrogenase / sirohydrochlorin ferrochelatase: cysG.
(8) Sirohydrochlorin <=> Siroheme. Siroheme + 2 H+ <=> Fe2+ + Sirohydrochlorin (R02864, EC 4.99.1.4). Catalysed by uroporphyrin-III C-methyltransferase / precorrin-2 dehydrogenase / sirohydrochlorin ferrochelatase: cysG.

## Reaction sequence 18 (genes listed for only part of it)
(1) Oxaloacetate + Propanoyl-CoA <=> 2-Methylcitrate. 2-Methylcitrate + CoA <=> Propanoyl-CoA + Oxaloacetate + H2O (R00931, EC 2.3.3.5). Catalysed by 2-methylcitrate synthase: prpC.
(2) 2-Methylcitrate <=> 2-Methyl-trans-aconitate. Reaction R11263. No gene is listed for this step.
(3) 2-Methyl-trans-aconitate <=> (Z)-But-2-ene-1,2,3-tricarboxylate. Reaction R11264. No gene is listed for this step.
  Alternative to steps 2-3: 2-Methylcitrate <=> (Z)-But-2-ene-1,2,3-tricarboxylate. 2-Methylcitrate <=> (Z)-But-2-ene-1,2,3-tricarboxylate + H2O (R04424, EC 4.2.1.79). Catalysed by 2-methylcitrate dehydratase: MSG_00200, prpD (MSG_03882).
(4) (Z)-But-2-ene-1,2,3-tricarboxylate <=> (2S,3R)-3-Hydroxybutane-1,2,3-tricarboxylate. (2S,3R)-3-Hydroxybutane-1,2,3-tricarboxylate <=> (Z)-But-2-ene-1,2,3-tricarboxylate + H2O (R04425, EC 4.2.1.99). Catalysed by aconitate hydratase A / 2-methylisocitrate dehydratase: acn.
(5) (2S,3R)-3-Hydroxybutane-1,2,3-tricarboxylate <=> Succinate. (2S,3R)-3-Hydroxybutane-1,2,3-tricarboxylate <=> Pyruvate + Succinate (R00409, EC 4.1.3.30). Catalysed by isocitrate/methylisocitrate lyase: icl (MSG_00686), aceA (MSG_02708); methylisocitrate lyase: prpB (MSG_03881).
(6) Succinate <=> Fumarate. Reaction R02164 (MSG_00448, sdhA, MSG_00447, sdhB, sdhC, sdhD), as in step 8 of reaction sequence 4.
(7) Fumarate <=> (S)-Malate. Reaction R01082 (fumC), as in step 9 of reaction sequence 4.
(8) (S)-Malate <=> Oxaloacetate. Reaction R00342 (mdh), as in step 10 of reaction sequence 4. Alternatively: Reaction R00361 (mqo), as in step 10 of reaction sequence 4.

## Reaction sequence 19
(1) L-Aspartate <=> Iminoaspartate. L-Aspartate + Oxygen <=> Iminoaspartate + Hydrogen peroxide (R00481, EC 1.4.3.16). Catalysed by L-aspartate oxidase: nadB (MSG_02252). Alternatively: L-Aspartate + NAD+ <=> Iminoaspartate + NADH + H+ (R07410, EC 1.4.1.21). Catalysed by aspartate dehydrogenase: nadX (MSG_04191). Alternatively: L-Aspartate + NADP+ <=> Iminoaspartate + NADPH + H+ (R07407, EC 1.4.1.21). Catalysed by aspartate dehydrogenase: nadX.
(2) Iminoaspartate <=> Quinolinate. Quinolinate + 2 H2O + Orthophosphate <=> Iminoaspartate + Glycerone phosphate (R04292, EC 2.5.1.72). Catalysed by quinolinate synthase: nadA (MSG_02251).
(3) Quinolinate <=> Nicotinate D-ribonucleotide. Nicotinate D-ribonucleotide + Diphosphate + CO2 <=> Quinolinate + 5-Phospho-alpha-D-ribose 1-diphosphate (R03348, EC 2.4.2.19). Catalysed by nicotinate-nucleotide pyrophosphorylase (carboxylating): nadC (MSG_02253).
(4) Nicotinate D-ribonucleotide <=> Deamino-NAD+. ATP + Nicotinate D-ribonucleotide <=> Diphosphate + Deamino-NAD+ (R03005, EC 2.7.7.18). Catalysed by nicotinate-nucleotide adenylyltransferase: nadD (MSG_03422).
(5) Deamino-NAD+ <=> NAD+. ATP + Deamino-NAD+ + L-Glutamine + H2O <=> AMP + Diphosphate + NAD+ + L-Glutamate (R00257, EC 6.3.5.1). Catalysed by NAD+ synthase (glutamine-hydrolysing): nadE (MSG_03435).

## Reaction sequence 20 (genes listed for only part of it)
(1) trans-Cinnamate <=> cis-3-(3-Carboxyethenyl)-3,5-cyclohexadiene-1,2-diol. trans-Cinnamate + Oxygen + NADH + H+ <=> cis-3-(3-Carboxyethenyl)-3,5-cyclohexadiene-1,2-diol + NAD+ (R06783, EC 1.14.12.19). Catalysed by 3-phenylpropionate/trans-cinnamate dioxygenase ferredoxin reductase component: MSG_01314.
(2) cis-3-(3-Carboxyethenyl)-3,5-cyclohexadiene-1,2-diol <=> trans-2,3-Dihydroxycinnamate. Reaction R06785. No gene is listed for this step.
(3) From the substrate of step 1: trans-Cinnamate <=> trans-3-Hydroxycinnamate. Reaction R06781. No gene is listed for this step.
(4) trans-3-Hydroxycinnamate <=> trans-2,3-Dihydroxycinnamate. trans-3-Hydroxycinnamate + Oxygen + NADH + H+ <=> trans-2,3-Dihydroxycinnamate + H2O + NAD+ (R06787, EC 1.14.13.127). Catalysed by 3-(3-hydroxy-phenyl)propionate hydroxylase: MSG_02890, mhpA_1 (MSG_03542), mhpA_2 (MSG_04315).
(5) trans-2,3-Dihydroxycinnamate <=> 2-Hydroxy-6-ketononatrienedioate. trans-2,3-Dihydroxycinnamate + Oxygen <=> 2-Hydroxy-6-ketononatrienedioate (R06788, EC 1.13.11.16). Catalysed by 2,3-dihydroxyphenylpropionate 1,2-dioxygenase: mhpB (MSG_04314).
(6) 2-Hydroxy-6-ketononatrienedioate <=> 2-Hydroxy-2,4-pentadienoate. 2-Hydroxy-6-ketononatrienedioate + H2O <=> 2-Hydroxy-2,4-pentadienoate + Fumarate (R06789, EC 3.7.1.14). Catalysed by 2-hydroxy-6-oxonona-2,4-dienedioate hydrolase: MSG_04265, MSG_04316.
(7) 2-Hydroxy-2,4-pentadienoate <=> 4-Hydroxy-2-oxopentanoate. 2-Hydroxy-2,4-pentadienoate + H2O <=> 4-Hydroxy-2-oxopentanoate (R02601, EC 4.2.1.80). Catalysed by 2-keto-4-pentenoate hydratase: MSG_03540, hsaE (MSG_04521).
(8) 4-Hydroxy-2-oxopentanoate <=> Acetaldehyde. Acetaldehyde + Pyruvate <=> 4-Hydroxy-2-oxopentanoate (R00750, EC 4.1.3.39). Catalysed by 4-hydroxy 2-oxovalerate aldolase: mhpE (MSG_03538), bphI-2 (MSG_04519).
(9) Acetaldehyde <=> Acetyl-CoA. Acetaldehyde + CoA + NAD+ <=> Acetyl-CoA + NADH + H+ (R00228, EC 1.2.1.10). Catalysed by acetaldehyde dehydrogenase: mhpF (MSG_04520).

## Reaction sequence 21
(1) UDP <=> dUDP. Reaction R02018 (nrdE, nrdB, nrdF), as in step 7 of reaction sequence 16.
(2) dUDP <=> dUTP. Reaction R02331 (ndkA), as in step 8 of reaction sequence 16.
(3) dUTP <=> dUMP. dUTP + H2O <=> dUMP + Diphosphate (R02100, EC 3.6.1.23). Catalysed by dUTP diphosphatase: dut (MSG_01832).
(4) dUMP <=> dTMP. dUMP + 5,10-Methylenetetrahydrofolate <=> Dihydrofolate + dTMP (R02101, EC 2.1.1.45). Catalysed by thymidylate synthase: thyA (MSG_01771). Alternatively: 5,10-Methylenetetrahydrofolate + dUMP + NADPH + H+ <=> Tetrahydrofolate + dTMP + NADP+ (R06613, EC 2.1.1.148). Catalysed by thymidylate synthase (FAD): thyX (MSG_01778).
(5) dTMP <=> dTDP. ATP + dTMP <=> ADP + dTDP (R02094, EC 2.7.4.9). Catalysed by dTMP kinase: tmk (MSG_01195).
(6) dTDP <=> dTTP. ATP + dTDP <=> ADP + dTTP (R02093, EC 2.7.4.6). Catalysed by nucleoside-diphosphate kinase: ndkA.

## Reaction sequence 22
(1) D-Fructose 6-phosphate <=> D-Glucosamine 6-phosphate. L-Glutamine + D-Fructose 6-phosphate <=> L-Glutamate + D-Glucosamine 6-phosphate (R00768, EC 2.6.1.16). Catalysed by glutamine---fructose-6-phosphate transaminase (isomerizing): glmS (MSG_01004).
(2) D-Glucosamine 6-phosphate <=> alpha-D-Glucosamine 1-phosphate. alpha-D-Glucosamine 1-phosphate <=> D-Glucosamine 6-phosphate (R02060, EC 5.4.2.10). Catalysed by phosphoglucosamine mutase: glmM (MSG_00999).
(3) alpha-D-Glucosamine 1-phosphate <=> N-Acetyl-alpha-D-glucosamine 1-phosphate. Acetyl-CoA + alpha-D-Glucosamine 1-phosphate <=> CoA + N-Acetyl-alpha-D-glucosamine 1-phosphate (R05332, EC 2.3.1.157). Catalysed by bifunctional UDP-N-acetylglucosamine pyrophosphorylase / glucosamine-1-phosphate N-acetyltransferase: glmU (MSG_03995).
(4) N-Acetyl-alpha-D-glucosamine 1-phosphate <=> UDP-N-acetyl-alpha-D-glucosamine. UTP + N-Acetyl-alpha-D-glucosamine 1-phosphate <=> Diphosphate + UDP-N-acetyl-alpha-D-glucosamine (R00416, EC 2.7.7.23). Catalysed by bifunctional UDP-N-acetylglucosamine pyrophosphorylase / glucosamine-1-phosphate N-acetyltransferase: glmU.
(5) UDP-N-acetyl-alpha-D-glucosamine <=> UDP-N-acetyl-3-(1-carboxyvinyl)-D-glucosamine. Phosphoenolpyruvate + UDP-N-acetyl-alpha-D-glucosamine <=> UDP-N-acetyl-3-(1-carboxyvinyl)-D-glucosamine + Orthophosphate (R00660, EC 2.5.1.7). Catalysed by UDP-N-acetylglucosamine 1-carboxyvinyltransferase: murA (MSG_03661).
(6) UDP-N-acetyl-3-(1-carboxyvinyl)-D-glucosamine <=> UDP-N-acetylmuramate. UDP-N-acetylmuramate + NAD+ <=> UDP-N-acetyl-3-(1-carboxyvinyl)-D-glucosamine + NADH + H+ (R03191, EC 1.3.1.98). Catalysed by UDP-N-acetylmuramate dehydrogenase: murB (MSG_00700). Alternatively: UDP-N-acetylmuramate + NADP+ <=> UDP-N-acetyl-3-(1-carboxyvinyl)-D-glucosamine + NADPH + H+ (R03192, EC 1.3.1.98). Catalysed by UDP-N-acetylmuramate dehydrogenase: murB.

## Reaction sequence 23
(1) Acetyl-CoA + Oxaloacetate <=> Citrate. Reaction R00351 (prpC, gltA2, citA), as in step 1 of reaction sequence 4.
(2) Citrate <=> cis-Aconitate. Reaction R01325 (acn), as in step 2 of reaction sequence 4.
(3) cis-Aconitate <=> Isocitrate. Reaction R01900 (acn), as in step 2 of reaction sequence 4.
(4) Isocitrate <=> Glyoxylate. Isocitrate <=> Succinate + Glyoxylate (R00479, EC 4.1.3.1). Catalysed by isocitrate/methylisocitrate lyase: icl, aceA.
(5) Acetyl-CoA + Glyoxylate <=> (S)-Malate. (S)-Malate + CoA <=> Acetyl-CoA + H2O + Glyoxylate (R00472, EC 2.3.3.9). Catalysed by malate synthase: glcB (MSG_02610).
(6) (S)-Malate <=> Oxaloacetate. Reaction R00342 (mdh), as in step 10 of reaction sequence 4.

## Reaction sequence 24 (genes listed for only part of it)
(1) Geranylgeranyl diphosphate <=> Prephytoene diphosphate. 2 Geranylgeranyl diphosphate <=> Diphosphate + Prephytoene diphosphate (R02065, EC 2.5.1.32). Catalysed by 15-cis-phytoene synthase: MSG_01539.
(2) Prephytoene diphosphate <=> 15-cis-Phytoene. Prephytoene diphosphate <=> Diphosphate + 15-cis-Phytoene (R04218, EC 2.5.1.32). Catalysed by 15-cis-phytoene synthase: MSG_01539.
(3) 15-cis-Phytoene <=> 15,9'-dicis-Phytofluene. Reaction R09653. No gene is listed for this step.
(4) 15,9'-dicis-Phytofluene <=> 9,15,9'-tricis-zeta-Carotene. Reaction R09654. No gene is listed for this step.
(5) 9,15,9'-tricis-zeta-Carotene <=> 9,9'-dicis-zeta-Carotene. Reaction R09655. No gene is listed for this step.
(6) 9,9'-dicis-zeta-Carotene <=> 7,9,9'-tricis-Neurosporene. Reaction R09656. No gene is listed for this step.
(7) 7,9,9'-tricis-Neurosporene <=> 7,9,7',9'-tetracis-Lycopene. Reaction R09658. No gene is listed for this step.
(8) 7,9,7',9'-tetracis-Lycopene <=> Lycopene. Reaction R07512. No gene is listed for this step.
(9) From the product of step 2: 15-cis-Phytoene <=> all-trans-Phytofluene. 15-cis-Phytoene + Acceptor <=> all-trans-Phytofluene + Reduced acceptor (R09692, EC 1.3.99.28, 1.3.99.29, 1.3.99.31). Catalysed by phytoene desaturase: MSG_01540.
(10) all-trans-Phytofluene <=> all-trans-zeta-Carotene. all-trans-Phytofluene + Acceptor <=> all-trans-zeta-Carotene + Reduced acceptor (R04787, EC 1.3.99.28, 1.3.99.29, 1.3.99.31). Catalysed by phytoene desaturase: MSG_01540.
(11) all-trans-zeta-Carotene <=> all-trans-Neurosporene. all-trans-zeta-Carotene + Reduced acceptor + Oxygen <=> all-trans-Neurosporene + 2 H2O + Acceptor (R04798, EC 1.3.99.26, 1.3.99.28, 1.3.99.31). Catalysed by phytoene desaturase: MSG_01540.
(12) all-trans-Neurosporene <=> Lycopene. all-trans-Neurosporene + Reduced acceptor + Oxygen <=> Lycopene + Acceptor + 2 H2O (R04800, EC 1.3.99.26, 1.3.99.31). Catalysed by phytoene desaturase: MSG_01540.

## Reaction sequence 25
(1) Ammonia <=> L-Glutamine. ATP + L-Glutamate + Ammonia <=> ADP + Orthophosphate + L-Glutamine (R00253, EC 6.3.1.2). Catalysed by glutamine synthetase: glnA1_1 (MSG_01422), glnT (MSG_02022), glnN (MSG_02436), glnA3 (MSG_02664), glnA1_2 (MSG_03115), glnA2 (MSG_03123).
(2) L-Glutamine <=> Carbamoyl phosphate. 2 ATP + L-Glutamine + HCO3- + H2O <=> 2 ADP + Orthophosphate + L-Glutamate + Carbamoyl phosphate (R00575, EC 6.3.5.5). Catalysed by carbamoyl-phosphate synthase large subunit: carB (MSG_02068); carbamoyl-phosphate synthase small subunit: carA (MSG_02067).
(3) Carbamoyl phosphate <=> L-Citrulline. Carbamoyl phosphate + L-Ornithine <=> Orthophosphate + L-Citrulline (R01398, EC 2.1.3.3). Catalysed by ornithine carbamoyltransferase: argF (MSG_02329).
(4) L-Citrulline <=> N-(L-Arginino)succinate. ATP + L-Citrulline + L-Aspartate <=> AMP + Diphosphate + N-(L-Arginino)succinate (R01954, EC 6.3.4.5). Catalysed by argininosuccinate synthase: argG (MSG_02331).
(5) N-(L-Arginino)succinate <=> L-Arginine. N-(L-Arginino)succinate <=> Fumarate + L-Arginine (R01086, EC 4.3.2.1). Catalysed by argininosuccinate lyase: argH (MSG_02332).
(6) L-Arginine <=> CO2 + Ammonia. L-Arginine + 2 H2O <=> L-Ornithine + CO2 + 2 Ammonia (R13308, EC 3.5.3.27). Catalysed by arginine dihydrolase: MSG_03306.

## Reaction sequence 26
(1) Very-long-chain acyl-CoA <=> Very-long-chain alpha-carboxyacyl-CoA. ATP + Very-long-chain acyl-CoA + HCO3- <=> ADP + Orthophosphate + Very-long-chain alpha-carboxyacyl-CoA (R13256, EC 6.4.1.-). Catalysed by acetyl-CoA/propionyl-CoA/long-chain acyl-CoA carboxylase, biotin carboxylase, biotin carboxyl carrier protein: MSG_01150; long-chain acyl-CoA carboxylase carboxyl transferase subunit: accD4 (MSG_04871); propionyl-CoA/long-chain acyl-CoA carboxylase carboxyl transferase subunit: accD5 (MSG_01155); acyl-CoA carboxylase epsilon subunit: MSG_01154.
(2) New starting compound: Meromycolic acid <=> Meromycoloyl-[acp Pks13]. ATP + Meromycolic acid + Acyl-carrier protein <=> AMP + Diphosphate + Meromycoloyl-[acp Pks13] (R13274, EC 6.2.1.-). Catalysed by fatty acyl-AMP ligase FadD32: fadD32 (MSG_04873).
(3) Meromycoloyl-[acp Pks13] + Very-long-chain alpha-carboxyacyl-CoA + alpha,alpha-Trehalose <=> Trehalose mycolic-beta-ketoester. Meromycoloyl-[acp] + Very-long-chain alpha-carboxyacyl-CoA + alpha,alpha-Trehalose <=> Trehalose mycolic-beta-ketoester + CoA + CO2 + Acyl-carrier protein (R13275). Catalysed by polyketide synthase 13: pks13 (MSG_04872).
(4) Trehalose mycolic-beta-ketoester <=> Trehalose monomycolate. Trehalose monomycolate + NADP+ <=> Trehalose mycolic-beta-ketoester + NADPH + H+ (R13276). Catalysed by mycolic acid reductase: MSG_03518.
(5) Trehalose monomycolate <=> Trehalose dimycolate. 2 Trehalose monomycolate <=> alpha,alpha-Trehalose + Trehalose dimycolate (R13277, EC 2.3.1.122). Catalysed by diacylglycerol O-acyltransferase / trehalose O-mycolyltransferase / mycolyltransferase Ag85: fbpC (MSG_00258), fbpB (MSG_02673), fbpA (MSG_04876).
(6) From the product of step 4: Trehalose monomycolate <=> mAGP. Trehalose monomycolate + AGP <=> alpha,alpha-Trehalose + mAGP (R13278, EC 2.3.1.-). Catalysed by diacylglycerol O-acyltransferase / trehalose O-mycolyltransferase / mycolyltransferase Ag85: fbpC, fbpB, fbpA.
(7) From the product of step 4: Trehalose monomycolate + D-Glucose <=> Glucose monomycolate. Trehalose monomycolate + D-Glucose <=> alpha,alpha-Trehalose + Glucose monomycolate (R13280, EC 2.3.1.-). Catalysed by diacylglycerol O-acyltransferase / trehalose O-mycolyltransferase / mycolyltransferase Ag85: fbpC, fbpB, fbpA.

## Reaction sequence 27
(1) L-Glutamate <=> N-Acetyl-L-glutamate. Acetyl-CoA + L-Glutamate <=> CoA + N-Acetyl-L-glutamate (R00259, EC 2.3.1.1). Catalysed by amino-acid N-acetyltransferase: MSG_01787; glutamate N-acetyltransferase / amino-acid N-acetyltransferase: argJ (MSG_02326); N-acetylglutamate synthase: MSG_00637.
(2) N-Acetyl-L-glutamate <=> N-Acetyl-L-glutamate 5-phosphate. ATP + N-Acetyl-L-glutamate <=> ADP + N-Acetyl-L-glutamate 5-phosphate (R02649, EC 2.7.2.8). Catalysed by acetylglutamate kinase: argB (MSG_02327).
(3) N-Acetyl-L-glutamate 5-phosphate <=> N-Acetyl-L-glutamate 5-semialdehyde. N-Acetyl-L-glutamate 5-semialdehyde + Orthophosphate + NADP+ <=> N-Acetyl-L-glutamate 5-phosphate + NADPH + H+ (R03443, EC 1.2.1.38). Catalysed by N-acetyl-gamma-glutamyl-phosphate reductase: argC (MSG_02325).
(4) N-Acetyl-L-glutamate 5-semialdehyde <=> N-Acetylornithine. N-Acetylornithine + 2-Oxoglutarate <=> N-Acetyl-L-glutamate 5-semialdehyde + L-Glutamate (R02283, EC 2.6.1.11). Catalysed by acetylornithine/N-succinyldiaminopimelate aminotransferase: argD.
(5) N-Acetylornithine <=> L-Ornithine. N-Acetylornithine + L-Glutamate <=> L-Ornithine + N-Acetyl-L-glutamate (R02282, EC 2.3.1.35). Catalysed by glutamate N-acetyltransferase / amino-acid N-acetyltransferase: argJ.

## Reaction sequence 28
(1) IMP <=> Xanthosine 5'-phosphate. IMP + NAD+ + H2O <=> Xanthosine 5'-phosphate + NADH + H+ (R01130, EC 1.1.1.205). Catalysed by IMP dehydrogenase: guaB (MSG_01039), guaB3 (MSG_01040).
(2) Xanthosine 5'-phosphate <=> GMP. ATP + Xanthosine 5'-phosphate + Ammonia <=> AMP + Diphosphate + GMP (R01230, EC 6.3.5.2). Catalysed by GMP synthase (glutamine-hydrolysing): guaA (MSG_01050). Alternatively: ATP + Xanthosine 5'-phosphate + L-Glutamine + H2O <=> AMP + Diphosphate + GMP + L-Glutamate (R01231, EC 6.3.5.2). Catalysed by GMP synthase (glutamine-hydrolysing): guaA.
(3) GMP <=> GDP. ATP + GMP <=> ADP + GDP (R00332, EC 2.7.4.8). Catalysed by guanylate kinase: gmk (MSG_02071).
(4) GDP <=> GTP. ATP + GDP <=> ADP + GTP (R00330, EC 2.7.4.6). Catalysed by nucleoside-diphosphate kinase: ndkA.

## Reaction sequence 29
(1) UMP <=> UDP. ATP + UMP <=> ADP + UDP (R00158, EC 2.7.4.22). Catalysed by uridylate kinase: pyrH (MSG_01692).
(2) UDP <=> UTP. ATP + UDP <=> ADP + UTP (R00156, EC 2.7.4.6). Catalysed by nucleoside-diphosphate kinase: ndkA.
(3) UTP <=> CTP. ATP + UTP + Ammonia <=> ADP + Orthophosphate + CTP (R00571, EC 6.3.4.2). Catalysed by CTP synthase: pyrG (MSG_02371). Alternatively: ATP + UTP + L-Glutamine + H2O <=> ADP + Orthophosphate + CTP + L-Glutamate (R00573, EC 6.3.4.2). Catalysed by CTP synthase: pyrG.
(4) CTP <=> CDP. ATP + CDP <=> ADP + CTP (R00570, EC 2.7.4.6). Catalysed by nucleoside-diphosphate kinase: ndkA.

## Reaction sequence 30
(1) L-Valine <=> 3-Methyl-2-oxobutanoic acid. Reaction R01214 (ilvE), as in step 5 of reaction sequence 7.
(2) 3-Methyl-2-oxobutanoic acid <=> 2-Dehydropantoate. 5,10-Methylenetetrahydrofolate + 3-Methyl-2-oxobutanoic acid + H2O <=> Tetrahydrofolate + 2-Dehydropantoate (R01226, EC 2.1.2.11). Catalysed by 3-methyl-2-oxobutanoate hydroxymethyltransferase: panB (MSG_03127).
(3) 2-Dehydropantoate <=> (R)-Pantoate. (R)-Pantoate + NADP+ <=> 2-Dehydropantoate + NADPH + H+ (R02472, EC 1.1.1.169). Catalysed by 2-dehydropantoate 2-reductase: MSG_00112, MSG_01977.
(4) New starting compound: L-Aspartate <=> beta-Alanine. L-Aspartate <=> beta-Alanine + CO2 (R00489, EC 4.1.1.11, 4.1.1.15). Catalysed by aspartate 1-decarboxylase: panD (MSG_04599); glutamate decarboxylase: gadB (MSG_01011).
(5) (R)-Pantoate + beta-Alanine <=> Pantothenate. ATP + (R)-Pantoate + beta-Alanine <=> AMP + Diphosphate + Pantothenate (R02473, EC 6.3.2.1). Catalysed by pantoate--beta-alanine ligase: panC (MSG_04600).

## Reaction sequence 31
(1) Pantothenate <=> D-4'-Phosphopantothenate. ATP + Pantothenate <=> ADP + D-4'-Phosphopantothenate (R03018, EC 2.7.1.33). Catalysed by type I pantothenate kinase: coaA (MSG_03935); type III pantothenate kinase: coaX (MSG_04598).
(2) D-4'-Phosphopantothenate <=> (R)-4'-Phosphopantothenoyl-L-cysteine. CTP + D-4'-Phosphopantothenate + L-Cysteine <=> CMP + Diphosphate + (R)-4'-Phosphopantothenoyl-L-cysteine (R04231, EC 6.3.2.5). Catalysed by phosphopantothenoylcysteine decarboxylase / phosphopantothenate---cysteine ligase: dfp (MSG_02073).
(3) (R)-4'-Phosphopantothenoyl-L-cysteine <=> Pantetheine 4'-phosphate. (R)-4'-Phosphopantothenoyl-L-cysteine <=> Pantetheine 4'-phosphate + CO2 (R03269, EC 4.1.1.36). Catalysed by phosphopantothenoylcysteine decarboxylase / phosphopantothenate---cysteine ligase: dfp.
(4) Pantetheine 4'-phosphate <=> Dephospho-CoA. ATP + Pantetheine 4'-phosphate <=> Diphosphate + Dephospho-CoA (R03035, EC 2.7.7.3). Catalysed by pantetheine-phosphate adenylyltransferase: coaD (MSG_01614).
(5) Dephospho-CoA <=> CoA. ATP + Dephospho-CoA <=> ADP + CoA (R00130, EC 2.7.1.24). Catalysed by dephospho-CoA kinase: coaE (MSG_02292).

## Reaction sequence 32
(1) Pimeloyl-[acyl-carrier protein] <=> 8-Amino-7-oxononanoate. Pimeloyl-[acyl-carrier protein] + L-Alanine <=> 8-Amino-7-oxononanoate + Acyl-carrier protein + CO2 (R10124, EC 2.3.1.47). Catalysed by 8-amino-7-oxononanoate synthase: bioF1 (MSG_02240).
(2) New starting compound: Pimeloyl-CoA <=> 8-Amino-7-oxononanoate. Pimeloyl-CoA + L-Alanine <=> 8-Amino-7-oxononanoate + CoA + CO2 (R03210, EC 2.3.1.47). Catalysed by 8-amino-7-oxononanoate synthase: bioF1.
(3) 8-Amino-7-oxononanoate <=> 7,8-Diaminononanoate. S-Adenosyl-L-methionine + 8-Amino-7-oxononanoate <=> S-Adenosyl-4-methylthio-2-oxobutanoate + 7,8-Diaminononanoate (R03231, EC 2.6.1.62). Catalysed by adenosylmethionine---8-amino-7-oxononanoate aminotransferase: bioA (MSG_02239).
(4) 7,8-Diaminononanoate <=> Dethiobiotin. ATP + 7,8-Diaminononanoate + CO2 <=> ADP + Orthophosphate + Dethiobiotin (R03182, EC 6.3.3.3). Catalysed by dethiobiotin synthetase: bioD (MSG_02241).
(5) Dethiobiotin <=> Biotin. Dethiobiotin + Sulfur donor + 2 S-Adenosyl-L-methionine + 2 e- + 2 H+ <=> Biotin + 2 L-Methionine + 2 5'-Deoxyadenosine (R01078, EC 2.8.1.6). Catalysed by biotin synthase: bioB (MSG_02247).

## Reaction sequence 33
(1) Sulfate <=> Adenylyl sulfate. ATP + Sulfate <=> Diphosphate + Adenylyl sulfate (R00529, EC 2.7.7.4). Catalysed by bifunctional enzyme CysN/CysC: cysNC (MSG_03703), MSG_03820; sulfate adenylyltransferase subunit 2: cysD (MSG_03704), MSG_03819.
(2) Adenylyl sulfate <=> 3'-Phosphoadenylyl sulfate. ATP + Adenylyl sulfate <=> ADP + 3'-Phosphoadenylyl sulfate (R00509, EC 2.7.1.25). Catalysed by bifunctional enzyme CysN/CysC: cysNC, MSG_03820.
(3) 3'-Phosphoadenylyl sulfate <=> Sulfite. Thioredoxin + 3'-Phosphoadenylyl sulfate <=> Thioredoxin disulfide + Sulfite + Adenosine 3',5'-bisphosphate (R02021, EC 1.8.4.8). Catalysed by phosphoadenosine phosphosulfate reductase: cysH (MSG_03391).
(4) Sulfite <=> Hydrogen sulfide. Hydrogen sulfide + 3 NADP+ + 3 H2O <=> Sulfite + 3 NADPH + 3 H+ (R00858, EC 1.8.1.2). Catalysed by sulfite reductase (NADPH) flavoprotein alpha-component: MSG_03317. Alternatively: Hydrogen sulfide + 6 Oxidized ferredoxin + 3 H2O <=> Sulfite + 6 Reduced ferredoxin + 6 H+ (R00859, EC 1.8.7.1). Catalysed by sulfite reductase (ferredoxin): sir (MSG_03390).

## Reaction sequence 34
(1) Acetyl-CoA <=> Malonyl-CoA. Reaction R00742 (MSG_01252, MSG_01150, accD6), as in step 1 of reaction sequence 3.
(2) Malonyl-CoA <=> Malonyl-[acyl-carrier protein]. Reaction R01626 (fabD2, fabD, fas), as in step 2 of reaction sequence 3.
(3) From the substrate of step 1: Acetyl-CoA <=> Acetyl-[acyl-carrier protein]. Acetyl-CoA + Acyl-carrier protein <=> CoA + Acetyl-[acyl-carrier protein] (R01624, EC 2.3.1.-). Catalysed by fatty acid synthase, bacteria type: fas.
(4) Acetyl-[acyl-carrier protein] + Malonyl-[acyl-carrier protein] <=> Acetoacetyl-[acp]. Reaction R04355 (fas), as in step 1 of reaction sequence 1.
  Alternative to steps 3-4: Acetyl-CoA + Malonyl-[acyl-carrier protein] <=> Acetoacetyl-[acp]. Acetyl-CoA + Malonyl-[acyl-carrier protein] <=> Acetoacetyl-[acp] + CoA + CO2 (R10707, EC 2.3.1.180). Catalysed by 3-oxoacyl-[acyl-carrier-protein] synthase III: MSG_03260, MSG_03261, MSG_04344.

## Reaction sequence 35
(1) L-Glutamate + L-Cysteine <=> gamma-L-Glutamyl-L-cysteine. ATP + L-Glutamate + L-Cysteine <=> ADP + Orthophosphate + gamma-L-Glutamyl-L-cysteine (R00894, EC 6.3.2.2). Catalysed by glutamate---cysteine ligase: egtA (MSG_04708); glutamate---cysteine ligase / carboxylate-amine ligase: MSG_00642, MSG_01007, MSG_01915.
(2) New starting compound: L-Histidine <=> Hercynine. L-Histidine + 3 S-Adenosyl-L-methionine + H+ <=> Hercynine + 3 S-Adenosyl-L-homocysteine (R01169, EC 2.1.1.44). Catalysed by L-histidine Nalpha-methyltransferase: egtD (MSG_04705).
(3) gamma-L-Glutamyl-L-cysteine + Hercynine <=> gamma-L-Glutamyl-S-(hercyn-2-yl)-L-cysteine S-oxide. Hercynine + gamma-L-Glutamyl-L-cysteine + Oxygen <=> gamma-L-Glutamyl-S-(hercyn-2-yl)-L-cysteine S-oxide + H2O (R11013, EC 1.14.99.50). Catalysed by gamma-glutamyl hercynylcysteine S-oxide synthase: egtB (MSG_04707).

Name of this pathway: Metabolic pathways - Mycobacterium shigaense
KEGG pathway mshg01100
